Cardiolipin Biosynthesis CL(18:1(9Z)/18:1(9Z)/18:1(9Z)/18:1(11Z)) (SMP0081518, PW082534)

Organism: Arabidopsis thaliana
Category: Metabolic

Description:
Cardiolipin (CL) is an important component of the inner mitochondrial membrane, and it is essential for the optimal function of numerous enzymes that are involved in mitochondrial energy metabolism (Wikipedia). Cardiolipin biosynthesis occurs mainly in the mitochondria. All membrane-localized enzymes are coloured dark green in the image. First, dihydroxyacetone phosphate (or glycerone phosphate) from glycolysis is used by the chloroplastic enzyme glycerol-3-phosphate dehydrogenase [NAD(+)] to synthesize sn-glycerol 3-phosphate. Second, the mitochondrial enzyme glycerol-3-phosphate acyltransferase esterifies an acyl-group to the sn-1 position of sn-glycerol 3-phosphate to form 1-acyl-sn-glycerol 3-phosphate (lysophosphatidic acid or LPA). Third, the enzyme 1-acyl-sn-glycerol-3-phosphate acyltransferase converts LPA into phosphatidic acid (PA or 1,2-diacyl-sn-glycerol 3-phosphate) by esterifying an acyl-group to the sn-2 position of the glycerol backbone. PA is then transferred to the inner mitochondrial membrane to continue cardiolipin synthesis. Fourth, magnesium-dependent phosphatidate cytidylyltransferase catalyzes the conversion of PA into CDP-diacylglycerol. Fifth, CDP-diacylglycerol--glycerol-3-phosphate 3-phosphatidyltransferase synthesizes phosphatidylglycerophosphate (PGP). Sixth, phosphatidylglycerophosphatase and protein-tyrosine phosphatase dephosphorylates PGP to form phosphatidylglycerol (PG). Last, cardiolipin synthase catalyzes the synthesis of cardiolipin by transferring a phosphatidyl group from a second CDP-diacylglycerol to PG. It requires a divalent metal cation cofactor.

Reactions:
1. NADH + Dihydroxyacetone phosphate + Hydrogen Ion => NAD + Glycerol 3-phosphate; enzyme: Glycerol-3-phosphate dehydrogenase [NAD(+)], chloroplastic (DHAPRD)
2. Oleoyl-CoA + Glycerol 3-phosphate => Coenzyme A + LPA(18:1(9Z)/0:0); enzyme: glycerol-3-phosphate acyltransferase 1 (GPAT1)
3. LPA(18:1(9Z)/0:0) + Oleoyl-CoA => Coenzyme A + PA(18:1(9Z)/18:1(9Z)); enzyme: 1-acyl-sn-glycerol-3-phosphate acyltransferase 3 (LPAT3)
4. Transport: PA(18:1(9Z)/18:1(9Z)) [Mitochondrial Outer Membrane] => PA(18:1(9Z)/18:1(9Z)) [Mitochondrial Inner Membrane]
5. Cytidine triphosphate + PA(18:1(9Z)/18:1(9Z)) => CDP-DG(18:1(9Z)/18:1(9Z)) + Pyrophosphate; enzyme: Phosphatidate cytidylyltransferase 1 (CDS1); EC 2.7.7.41
6. CDP-DG(18:1(9Z)/18:1(9Z)) + Glycerol 3-phosphate => Cytidine monophosphate + PGP(18:1(9Z)/18:1(9Z)); enzyme: CDP-diacylglycerol--glycerol-3-phosphate 3-phosphatidyltransferase 1, chloroplastic (PGP1); EC 2.7.8.5
7. Water + PGP(18:1(9Z)/18:1(9Z)) => PG(18:1(9Z)/18:1(9Z)) + Phosphate; enzyme: Putative dual specificity protein phosphatase DSP8 (AT2G35680)
8. CDP-DG(18:1(9Z)/18:1(11Z)) + PG(18:1(9Z)/18:1(9Z)) => Cytidine monophosphate + CL(18:1(9Z)/18:1(9Z)/18:1(9Z)/18:1(11Z)); enzyme: Cardiolipin synthase (CMP-forming), mitochondrial (CLS)

Linked pathways:
Glycolysis via Dihydroxyacetone phosphate

Proteins:
Cardiolipin synthase (CMP-forming), mitochondrial (CLS, Q93YW7); Phosphatidate cytidylyltransferase 1 (CDS1, O04928); 1-acyl-sn-glycerol-3-phosphate acyltransferase 3 (LPAT3, Q9SYC8); Putative dual specificity protein phosphatase DSP8 (AT2G35680, Q9ZQP1); glycerol-3-phosphate acyltransferase 1 (GPAT1, Q9SHJ5); CDP-diacylglycerol--glycerol-3-phosphate 3-phosphatidyltransferase 1, chloroplastic (PGP1, O80952); Glycerol-3-phosphate dehydrogenase [NAD(+)] 1, chloroplastic (DHAPRD, Q9SCX9)

Metabolites:
CDP-DG(18:1(9Z)/18:1(11Z)); CDP-DG(18:1(9Z)/18:1(9Z)); CL(18:1(9Z)/18:1(9Z)/18:1(9Z)/18:1(11Z)); Coenzyme A; Cytidine monophosphate; Cytidine triphosphate; Dihydroxyacetone phosphate; Glycerol 3-phosphate; Hydrogen Ion; LPA(18:1(9Z)/0:0); NAD; NADH; Oleoyl-CoA; PA(18:1(9Z)/18:1(9Z)); PG(18:1(9Z)/18:1(9Z)); PGP(18:1(9Z)/18:1(9Z)); Phosphate; Pyrophosphate; Water